A KEGG organism pathway
Organism: Rhizobium sp. K102 (Prokaryotes > Bacteria > Alphaproteobacteria > Rhizobium)
The steps and any description are KEGG's general ones. This genome's genes are matched to them by orthology.
Only part of this genome's gene assignments is listed here.

Reaction sequence 1 (genes listed for only part of it)
Step 1: UDP-N-acetyl-alpha-D-glucosamine => UDP-3-O-(3-hydroxytetradecanoyl)-N-acetylglucosamine. (3R)-3-Hydroxytetradecanoyl-[acyl-carrier protein] + UDP-N-acetyl-alpha-D-glucosamine <=> Acyl-carrier protein + UDP-3-O-(3-hydroxytetradecanoyl)-N-acetylglucosamine (R04567, EC 2.3.1.129). Catalysed by UDP-N-acetylglucosamine acyltransferase: lpxA (MHI61_13695).
Step 2: UDP-3-O-(3-hydroxytetradecanoyl)-N-acetylglucosamine => UDP-3-O-(3-hydroxytetradecanoyl)-D-glucosamine. UDP-3-O-(3-hydroxytetradecanoyl)-N-acetylglucosamine + H2O <=> UDP-3-O-(3-hydroxytetradecanoyl)-D-glucosamine + Acetate (R04587, EC 3.5.1.108). Catalysed by UDP-3-O-[3-hydroxymyristoyl] N-acetylglucosamine deacetylase: lpxC (MHI61_09190).
Step 3: UDP-3-O-(3-hydroxytetradecanoyl)-D-glucosamine => UDP-2,3-bis(3-hydroxytetradecanoyl)glucosamine. Reaction R04550.
Step 4: UDP-2,3-bis(3-hydroxytetradecanoyl)glucosamine => Lipid X. Reaction R04549.
Step 5: UDP-2,3-bis(3-hydroxytetradecanoyl)glucosamine + Lipid X => Lipid A disaccharide. UDP-2,3-bis(3-hydroxytetradecanoyl)glucosamine + Lipid X <=> UDP + Lipid A disaccharide (R04606, EC 2.4.1.182). Catalysed by lipid-A-disaccharide synthase: lpxB (MHI61_13685).
Step 6: Lipid A disaccharide => 2,3,2'3'-Tetrakis(3-hydroxytetradecanoyl)-D-glucosaminyl-1,6-beta-D-glucosamine 1,4'-bisphosphate. ATP + Lipid A disaccharide <=> ADP + 2,3,2'3'-Tetrakis(3-hydroxytetradecanoyl)-D-glucosaminyl-1,6-beta-D-glucosamine 1,4'-bisphosphate (R04657, EC 2.7.1.130). Catalysed by tetraacyldisaccharide 4'-kinase: lpxK (MHI61_19375).
Step 7: 2,3,2'3'-Tetrakis(3-hydroxytetradecanoyl)-D-glucosaminyl-1,6-beta-D-glucosamine 1,4'-bisphosphate => 3-Deoxy-D-manno-octulosonyl-lipid IV(A). 2,3,2'3'-Tetrakis(3-hydroxytetradecanoyl)-D-glucosaminyl-1,6-beta-D-glucosamine 1,4'-bisphosphate + CMP-3-deoxy-D-manno-octulosonate <=> 3-Deoxy-D-manno-octulosonyl-lipid IV(A) + CMP (R04658, EC 2.4.99.12). Catalysed by 3-deoxy-D-manno-octulosonic-acid transferase: waaA (MHI61_19385).
Step 8: 3-Deoxy-D-manno-octulosonyl-lipid IV(A) => KDO2-lipid IVA. 3-Deoxy-D-manno-octulosonyl-lipid IV(A) + CMP-3-deoxy-D-manno-octulosonate <=> KDO2-lipid IVA + CMP (R05074, EC 2.4.99.13). Catalysed by 3-deoxy-D-manno-octulosonic-acid transferase: waaA.
Step 9: KDO2-lipid IVA => Lauroyl-KDO2-lipid IV(A). Reaction R05146.
Step 10: Lauroyl-KDO2-lipid IV(A) => KDO2-lipid A. Reaction R05075.

Further reactions
  3-Deoxy-D-manno-octulosonyl-lipid IV(A) + CMP-3-deoxy-D-manno-octulosonate <=> Di[3-deoxy-D-manno-octulosonyl]-lipid IV(A) + CMP (R06285, EC 2.4.99.13). Catalysed by 3-deoxy-D-manno-octulosonic-acid transferase: waaA.

This pathway is Lipopolysaccharide biosynthesis - Rhizobium sp. K102.
KEGG pathway rhik00540
Class: Metabolism > Glycan biosynthesis and metabolism
